Cardiolipin Biosynthesis CL(15:0/a-17:0/i-19:0/i-19:0) (SMP0222776)

Organism: Homo sapiens
Category: Metabolite Pathway / Metabolic

Reactions among these elements
1. Dihydroxyacetone phosphate + NADH => Glycerol 3-phosphate + NAD; catalysed by Glycerol-3-phosphate dehydrogenase [NAD(+)], cytoplasmic (GPD1)
2. CDP-DG(15:0/15:0) + Glycerol 3-phosphate => PGP(15:0/15:0) + Cytidine monophosphate; catalysed by CDP-diacylglycerol--glycerol-3-phosphate 3-phosphatidyltransferase, mitochondrial

Proteins
Glycerol-3-phosphate dehydrogenase [NAD(+)], cytoplasmic (GPD1, P21695); 1-Acyl-sn-glycerol-3-phosphate acyltransferase epsilon (AGPAT5, Q9NUQ2); Phosphatidate cytidylyltransferase 2 (CDS2, O95674); CDP-diacylglycerol--glycerol-3-phosphate 3-phosphatidyltransferase, mitochondrial (PGS1, Q32NB8); Phosphatidylglycerophosphatase and protein-tyrosine phosphatase 1 (PTPMT1, Q8WUK0); Cardiolipin synthase (CRLS1, Q9UJA2); Glycerol-3-phosphate acyltransferase

Genes in the diagram
GPAM

Metabolites
CDP-DG(15:0/15:0); Coenzyme A; Cytidine monophosphate; Cytidine triphosphate; Dihydroxyacetone phosphate; Glycerol 3-phosphate; Hydrogen Ion; LysoPA(15:0/0:0); NAD; NADH; Oleoyl-CoA; PA(15:0/15:0); PG(16:0/16:0); PGP(15:0/15:0); Phosphate; Pyrophosphate; Tetradecanoyl-CoA ; Water

Summary
Cardiolipin (CL) is an important component of the inner mitochondrial membrane where it constitutes about 20% of the total lipid composition. It is essential for the optimal function of numerous enzymes that are involved in mitochondrial energy metabolism (Wikipedia). Cardiolipin biosynthesis occurs mainly in the mitochondria, but there also exists an alternative synthesis route for CDP-diacylglycerol that takes place in the endoplasmic reticulum. This second route may supplement this pathway. All membrane-localized enzymes are coloured dark green in the image. First, dihydroxyacetone phosphate (or glycerone phosphate) from glycolysis is used by the cytosolic enzyme glycerol-3-phosphate dehydrogenase [NAD(+)] to synthesize sn-glycerol 3-phosphate. Second, the mitochondrial outer membrane enzyme glycerol-3-phosphate acyltransferase esterifies an acyl-group to the sn-1 position of sn-glycerol 3-phosphate to form 1-acyl-sn-glycerol 3-phosphate (lysophosphatidic acid or LPA). Third, the enzyme 1-acyl-sn-glycerol-3-phosphate acyltransferase converts LPA into phosphatidic acid (PA or 1,2-diacyl-sn-glycerol 3-phosphate) by esterifying an acyl-group to the sn-2 position of the glycerol backbone. PA is then transferred to the inner mitochondrial membrane to continue cardiolipin synthesis. Fourth, magnesium-dependent phosphatidate cytidylyltransferase catalyzes the conversion of PA into CDP-diacylglycerol. Fifth, CDP-diacylglycerol--glycerol-3-phosphate 3-phosphatidyltransferase synthesizes phosphatidylglycerophosphate (PGP). Sixth, phosphatidylglycerophosphatase and protein-tyrosine phosphatase dephosphorylates PGP to form phosphatidylglycerol (PG). Last, cardiolipin synthase catalyzes the synthesis of cardiolipin by transferring a phosphatidyl group from a second CDP-diacylglycerol to PG. It requires a divalent metal cation cofactor.

References
PMID 16678169, PMID 21173190, PMID 22409430, PMID 18238778, PMID 16460752, PMID 24549054, PMID 7772607, PMID 14702039, PMID 17974005